Others in Vibrio mimicus VM223
Subsystem of AGORA2 Vibrio mimicus VM223, a genome-scale metabolic model of Vibrio mimicus VM223, version 2.01. It holds 3 reactions and 6 genes.

- NADP+ + Protein dithiol <-> H+ + NADPH + Protein disulfide in the cytosol. NADPH protein-disulfide oxidoreductase, encoded by VMA_RS19850.
- ATP + Dephospho-CoA + H+ <-> Adenine + 2-(5-triphosphoribosyl)-3-dephospho-CoA in the cytosol. triphosphoribosyl-dephospho-CoA synthase, encoded by VMA_RS17590 or upp [WP_000706206.1].
- H2O + Peptide-L-methionine + Oxidized thioredoxin <-> Peptide-L-methionine (R)-S-oxide + Reduced thioredoxin in the cytosol. Peptide-methionine thioredoxin-disulfide S-oxidoreductase, encoded by VMA_RS04395 or VMA_RS12655 or VMA_RS16295.

Genes: VMA_RS19850, VMA_RS17590, upp, VMA_RS04395, VMA_RS12655, VMA_RS16295